Gut microbiome atlas model msp_0336: beta-Alanine metabolism
Organism: Bacteroides fluxus (metagenomic species pangenome msp_0336)
4 reactions.
The model file names no subsystems; reactions are grouped by the subsystem or pathway that their identifiers have in BiGG, VMH, KEGG or MetaCyc, so a group may be only a fragment of its pathway.

- L-Aspartate + H+ → CO2 + beta-Alanine in the cytosol. L-Aspartate 1-carboxy-lyase (EC 4.1.1.11, 4.1.1.15), no gene assigned.
- ATP + beta-Alanine + Pantoate → PPi + AMP + PAN in the cytosol. (R)-Pantoate:beta-alanine ligase (AMP-forming) (EC 6.3.2.1), no gene assigned.
- 3-Hydroxypropanoyl-CoA ⇌ H2O + Acrylyl-CoA in the cytosol. 3-Hydroxypropionyl-CoA hydro-lyase (EC 4.2.1.17), no gene assigned.
- Acrylyl-CoA + FADH2 → FAD + Propionyl-CoA in the cytosol. Propanoyl-CoA:(acceptor) 2,3-oxidoreductase (EC 1.3.99.3), no gene assigned.